One subsystem of Sc_iND750 (matthiaskoenig/cyfluxviz-toolbox), a genome-scale metabolic model of Saccharomyces cerevisiae S288C: 9 reactions and 10 genes.

1. alcohol dehydrogenase glycerol NADP, EC 1.1.1.2, 1.1.1.21, 1.1.1.372
   D Glyceraldehyde + H + Nicotinamide adenine dinucleotide phosphate reduced => Glycerol + NADP+  (cytosol)
   Genes: GRE3 [YHR104W]

2. glycerol kinase, EC 2.7.1.30
   ATP + Glycerol => ADP + Glycerol 3 phosphate + H  (cytosol)
   Genes: GUT1 [YHL032C]

3. glycerol 3 phosphatase, EC 3.1.3.2, 3.1.3.21
   Glycerol 3 phosphate + H2O => Glycerol + Phosphate  (cytosol)
   Genes: GPP2 [YER062C] or GPP1 [YIL053W]

4. alcohol dehydrogenase ethanol mitochondrial, EC 1.1.1.1
   Ethanol + NAD+ <=> Acetaldehyde + H + Nicotinamide adenine dinucleotide reduced  (mitochondria)
   Genes: ADH3 [YMR083W]

5. dihydroxyacetone kinase, EC 2.7.1.29
   ATP + Dihydroxyacetone => ADP + Dihydroxyacetone phosphate + H  (cytosol)
   Genes: DAK1 [YML070W] or DAK2 [YFL053W]

6. glycerol 3 phosphate dehydrogenase NAD, EC 1.1.1.8
   Dihydroxyacetone phosphate + H + Nicotinamide adenine dinucleotide reduced => Glycerol 3 phosphate + NAD+  (cytosol)
   Genes: GPD1 [YDL022W]

7. triglycerol synthesis
   0.01 1 2 Diacylglycerol yeast specific + 0.02 Decanoyl CoA n C100CoA + 0.06 Dodecanoyl CoA n C120CoA + 0.17 Hexadecenoyl CoA n C161CoA + 0.09 Octadecynoyl CoA n C182CoA + 0.24 Octadecenoyl CoA n C181CoA + 0.27 Palmitoyl CoA n C160CoA + 0.05 Stearoyl CoA n C180CoA + 0.1 Tetradecanoyl CoA n C140CoA => CoA + 0.01 triglyceride yeast specific  (cytosol)

8. glycerol 3 phosphate dehydrogenase NAD mitochondrial, EC 1.1.1.8
   Dihydroxyacetone phosphate + H + Nicotinamide adenine dinucleotide reduced => Glycerol 3 phosphate + NAD+  (mitochondria)
   Genes: GPD2 [YOL059W]

9. glycerol 3 phosphate dehydrogenase FAD mitochondrial, EC 1.1.99.5
   FAD + Glycerol 3 phosphate => Dihydroxyacetone phosphate + FADH2  (mitochondria)
   Genes: GUT2 [YIL155C]

Genes: GRE3, ADH3, DAK1, DAK2, GPD1, GPD2, GUT2, GPP2, GPP1, GUT1

Subsystem: Glycerolipid Metabolism